One subsystem of SRR9275336.asm1 (Gibbons-Lab/2021_microbiome_course_data), a genome-scale metabolic model of an organism or community that the file does not name: 28 reactions and 32 genes.
The model file names no subsystems; reactions are grouped by the subsystem or pathway that their identifiers have in BiGG, VMH, KEGG or MetaCyc, so a group may be only a fragment of its pathway.

1. Adenylosuccinate synthase, EC 6.3.4.4
   L-Aspartate + GTP + IMP -> N6-(1,2-Dicarboxyethyl)-AMP + GDP + 2 H+ + Phosphate  (cytosol)
   Genes: k141_49_112

2. Adenylsuccinate lyase, EC 4.3.2.2
   N6-(1,2-Dicarboxyethyl)-AMP <-> AMP + Fumarate  (cytosol)
   Genes: k141_66_114 or k141_95_143

3. Adenylosuccinate lyase, EC 4.3.2.2
   (S)-2-[5-Amino-1-(5-phospho-D-ribosyl)imidazole-4-carboxamido]succinate <-> 5-Amino-1-(5-Phospho-D-ribosyl)imidazole-4-carboxamide + Fumarate  (cytosol)
   Genes: k141_66_114 or k141_95_143

4. Phosphoribosylaminoimidazolecarboxamide formyltransferase, EC 2.1.2.3
   10-Formyltetrahydrofolate + 5-Amino-1-(5-Phospho-D-ribosyl)imidazole-4-carboxamide <-> 5-Formamido-1-(5-phospho-D-ribosyl)imidazole-4-carboxamide + 5,6,7,8-Tetrahydrofolate  (cytosol)
   Genes: k141_60_68

5. IMP cyclohydrolase, EC 2.1.2.3, 3.5.4.10
   H2O + IMP <-> 5-Formamido-1-(5-phospho-D-ribosyl)imidazole-4-carboxamide  (cytosol)
   Genes: k141_60_68

6. Phosphoribosylglycinamide formyltransferase, EC 2.1.2.2
   10-Formyltetrahydrofolate + N1-(5-Phospho-D-ribosyl)glycinamide <-> N2-Formyl-N1-(5-phospho-D-ribosyl)glycinamide + H+ + 5,6,7,8-Tetrahydrofolate  (cytosol)
   Genes: k141_66_49 or k141_66_69

7. Phosphoribosylformylglycinamidine synthase, EC 6.3.5.3
   ATP + N2-Formyl-N1-(5-phospho-D-ribosyl)glycinamide + L-Glutamine + H2O -> ADP + 2-(Formamido)-N1-(5-phospho-D-ribosyl)acetamidine + L-Glutamate + 2 H+ + Phosphate  (cytosol)
   Genes: k141_66_67

8. Phosphoribosylaminoimidazole synthase, EC 6.3.3.1
   ATP + 2-(Formamido)-N1-(5-phospho-D-ribosyl)acetamidine -> ADP + 5-amino-1-(5-phospho-D-ribosyl)imidazole + H+ + Phosphate  (cytosol)
   Genes: k141_66_49 or k141_66_50

9. Phosphoribosylaminoimidazole carboxylase, EC 6.3.4.18
   5-amino-1-(5-phospho-D-ribosyl)imidazole + ATP + Bicarbonate -> 5-phosphoribosyl-5-carboxyaminoimidazole + ADP + H+ + Phosphate  (cytosol)
   Genes: k141_66_42 or k141_66_43

10. Phosphoribosylaminoimidazole carboxylase (mutase rxn), EC 5.4.99.18
   5-amino-1-(5-phospho-D-ribosyl)imidazole-4-carboxylate <-> 5-phosphoribosyl-5-carboxyaminoimidazole  (cytosol)
   Genes: k141_66_42

11. Fumarate dependent DHORD, EC 1.3.98.1
   (S)-Dihydroorotate + Fumarate -> Orotate + Succinate  (cytosol)
   Genes: k141_29_26

12. Orotate phosphoribosyltransferase, EC 2.4.2.10
   Orotidine 5'-phosphate + Diphosphate <-> Orotate + 5-Phospho-alpha-D-ribose 1-diphosphate  (cytosol)
   Genes: k141_60_64 or k141_82_36

13. Glutamine phosphoribosyldiphosphate amidotransferase, EC 2.4.2.14
   L-Glutamine + H2O + 5-Phospho-alpha-D-ribose 1-diphosphate -> L-Glutamate + Diphosphate + 5-Phospho-beta-D-ribosylamine  (cytosol)
   Genes: k141_66_51

14. Phosphoribosylglycinamide synthase, EC 6.3.4.13
   ATP + Glycine + 5-Phospho-beta-D-ribosylamine <-> ADP + N1-(5-Phospho-D-ribosyl)glycinamide + H+ + Phosphate  (cytosol)
   Genes: k141_66_49

15. GAR transformylase-T, EC 2.1.2.-
   ATP + Formate + N1-(5-Phospho-D-ribosyl)glycinamide -> ADP + N2-Formyl-N1-(5-phospho-D-ribosyl)glycinamide + H+ + Phosphate  (cytosol)
   Genes: k141_66_69

16. Aspartate carbamoyltransferase, EC 2.1.3.2
   L-Aspartate + Carbamoyl phosphate -> N-Carbamoyl-L-aspartate + H+ + Phosphate  (cytosol)
   Genes: k141_82_42 or k141_95_62 or (k141_82_41 and k141_82_42)

17. Dihydroorotase, EC 3.5.2.3
   (S)-Dihydroorotate + H2O <-> N-Carbamoyl-L-aspartate + H+  (cytosol)
   Genes: k141_82_40 or k141_82_42

18. CTP synthase (glutamine), EC 6.3.4.2
   ATP + L-Glutamine + H2O + UTP -> ADP + CTP + L-Glutamate + 2 H+ + Phosphate  (cytosol)
   Genes: k141_81_79

19. Dihydoorotic acid dehydrogenase (quinone8)
   (S)-Dihydroorotate + Ubiquinone-8 -> Orotate + Ubiquinol-8  (cytosol)
   Genes: k141_29_26 or k141_82_37

20. Dihydroorotic acid (menaquinone-8)
   (S)-Dihydroorotate + Menaquinone 8 -> Menaquinol 8 + Orotate  (cytosol)
   Genes: k141_29_26 or k141_82_37 or (k141_82_37 and k141_82_38)

21. Dihydoorotic acid dehydrogenase  irreversible, EC 1.3.99.11
   (S)-Dihydroorotate + O2 -> Hydrogen peroxide + Orotate  (cytosol)
   Genes: k141_82_37 and k141_82_38

22. IMP dehydrogenase, EC 1.1.1.205
   H2O + IMP + NAD+ -> H+ + NADH + Xanthosine 5'-phosphate  (cytosol)
   Genes: k141_86_47 or k141_95_225 or (k141_86_47 and k141_95_225)

23. GMP synthase, EC 6.3.5.2
   ATP + Ammonium + Xanthosine 5'-phosphate -> AMP + GMP + 2 H+ + Diphosphate  (cytosol)
   Genes: k141_74_3 or k141_77_44

24. Guanylate kinase  GMPdATP, EC 2.7.4.8
   DATP + GMP <-> DADP + GDP  (cytosol)
   Genes: k141_95_60

25. GMP synthase, EC 6.3.5.2
   ATP + L-Glutamine + H2O + Xanthosine 5'-phosphate -> AMP + L-Glutamate + GMP + 2 H+ + Diphosphate  (cytosol)
   Genes: k141_74_3 or k141_77_44

26. Orotidine-5'-phosphate decarboxylase, EC 4.1.1.23
   H+ + Orotidine 5'-phosphate -> CO2 + UMP  (cytosol)
   Genes: k141_82_36 or k141_82_39

27. Phosphoribosylaminoimidazolesuccinocarboxamide synthase, EC 6.3.2.6
   5-amino-1-(5-phospho-D-ribosyl)imidazole-4-carboxylate + L-Aspartate + ATP -> (S)-2-[5-Amino-1-(5-phospho-D-ribosyl)imidazole-4-carboxamido]succinate + ADP + H+ + Phosphate  (cytosol)
   Genes: k141_66_68

28. YUMP synthetase
   Alpha-D-Ribose 5-phosphate + Uracil <-> H2O + Pseudouridine 5 phosphate  (cytosol)
   Genes: k141_34_11 or k141_60_71 or k141_65_6 or (k141_60_71 and k141_95_8)

Subsystem: Purine and Pyrimidine Biosynthesis